Valine, leucine and isoleucine degradation in Burkholderia multivorans
Subsystem of 87883.148 (emmamglass/ProbioticsAndWomensHealth), a genome-scale metabolic model of Burkholderia multivorans. It holds 23 reactions and 57 genes.
The model file names no subsystems; reactions are grouped by the subsystem or pathway that their identifiers have in BiGG, VMH, KEGG or MetaCyc, so a group may be only a fragment of its pathway.
The model names genes by KEGG entries, such as lis:LIL_20263. These are probably homologs, not this organism's own genes.

1. (R)-Methylmalonyl-Coa Coa-Carbonylmutase (rxn20202_c), EC 5.4.99.2
   L-methylmalonyl-CoA <=> Succinyl-CoA  (cytosol)
   Genes: lis:LIL_20263

2. (S)-Methylmalonate semialdehyde:NAD+ oxidoreductase (rxn32720_c), EC 1.2.1.3
   3-Oxo-2-methylpropanoate + H2O + NAD <=> Methylmalonate + NADH + 2 H+  (cytosol)
   Genes: bch:Bcen2424_5270 or bmul:NP80_3734 or sld:T261_0279 or bmul:NP80_2564 or bmj:BMULJ_01737 or bcai:K788_0005291 or cnc:CNE_BB1p05400 or bxe:Bxe_A0172 or bmul:NP80_5283 or bmul:NP80_5221

3. Isovaleryl-Coa Dehydrogenase (rxn27956_c), EC 1.3.8.4, 1.3.99.10, 1.3.99.3
   Isovaleryl-CoA + FAD <=> FADH2 + Dimethylacryloyl-CoA  (cytosol)
   Genes: rpt:Rpal_0885 or bmul:NP80_3474 or boz:DBV39_08730 or bgq:X265_30600 or fre:Franean1_4497 or bmk:DM80_4854 or bmul:NP80_1759 or rby:CEJ39_14080 or bmul:NP80_4241 or bmul:NP80_2279 or rhc:RGUI_0445 or hdt:HYPDE_28608 or mpli:E1742_01165

4. Enoyl-Coa Hydratase, 3-Hydroxyisovaleryl-Coa Forming (rxn35541_c), EC 4.2.1.17
   H2O + Dimethylacryloyl-CoA <=> 3-Hydroxyisovaleryl-CoA  (cytosol)
   Genes: scy:SCATT_50870 or dex:HWD60_13890 or ngv:CDO52_07320 or bmul:NP80_3029 or bmul:NP80_577 or asoc:CB4_02579

5. Beta-Methylcrotonyl-Coa Carboxylase (rxn27997_c), EC 6.4.1.4
   ATP + H2CO3 + Dimethylacryloyl-CoA => 3-Methylglutaconyl-CoA + ADP + Phosphate + H+  (cytosol)
   Genes: bmul:NP80_5075 or bmul:NP80_5077

6. Methylglutaconyl-Coa Hydratase (rxn32471_c), EC 4.2.1.18
   HMG-CoA <=> H2O + 3-Methylglutaconyl-CoA  (cytosol)
   Genes: bmul:NP80_4488 or bmul:NP80_5076 or bcew:DM40_3094

7. (S)-3-Hydroxyisobutyryl-CoA hydro-lyase (rxn02949_c), EC 4.2.1.17
   Methacrylyl-CoA + H2O <=> (S)-3-Hydroxyisobutyryl-CoA  (cytosol)
   Genes: scy:SCATT_50870 or dex:HWD60_13890 or ngv:CDO52_07320 or bmul:NP80_3029 or bmul:NP80_577 or asoc:CB4_02579

8. Unsaturated Acyl-Coa Hydratase (rxn37861_c), EC 4.2.1.17
   2-methyl-3-hydroxy-butyryl-CoA <=> Tiglyl-CoA + H2O  (cytosol)
   Genes: scy:SCATT_50870 or dex:HWD60_13890 or ngv:CDO52_07320 or bmul:NP80_3029 or bmul:NP80_577 or asoc:CB4_02579

9. L-Alanine:3-oxopropanoate aminotransferase (rxn02925_c), EC 2.6.1.18
   L-Alanine + 3-Oxo-2-methylpropanoate <=> L-3-Amino-isobutyrate + Pyruvate  (cytosol)
   Genes: bmul:NP80_4324 or bmul:NP80_916

10. 3-Hydroxy-2-methylpropanoate:NAD+ oxidoreductase (rxn35544_c), EC 1.1.1.31, 1.1.1.35
   (2R)-3-hydroxy-2-methylpropanoate + NAD <=> (2S)-2-methyl-3-oxopropanoate + NADH + H+  (cytosol)
   Genes: bmul:NP80_3733 or brk:CWS35_23115 or ngv:CDO52_07320 or bmul:NP80_4881 or bpm:BURPS1710b_0030 or bmul:NP80_4076 or now:GBF35_33965 or tbi:Tbis_2099 or mauu:NCTC10437_02754

11. Methylmalonate-Semialdehyde Dehydrogenase (Acylating) (rxn35548_c), EC 1.2.1.27
   NAD + CoA + (2S)-2-methyl-3-oxopropanoate <=> NADH + CO2 + Propionyl-CoA  (cytosol)
   Genes: bmul:NP80_4325 or bmul:NP80_4077 or bmul:NP80_1513 or bmu:Bmul_3658

12. Acetyl-Coa C-Acyltransferase (rxn33120_c), EC 2.3.1.16, 2.3.1.9
   2-Methylacetoacetyl-CoA + CoA <=> Propionyl-CoA + Acetyl-CoA  (cytosol)
   Genes: bmk:DM80_4740 or bmul:NP80_2853 or bmul:NP80_575

13. Propionyl-Coa Carboxylase (rxn20619_c), EC 6.4.1.3
   ATP + Propionyl-CoA + H2CO3 => D-methylmalonyl-CoA + ADP + Phosphate + H+  (cytosol)
   Genes: cga:Celgi_2495

14. (2S,3S)-3-hydroxy-2-methylbutanoyl-CoA:NAD+ oxidoreductase (rxn35545_c), EC 1.1.1.178, 1.1.1.35
   NAD + 2-methyl-3-hydroxy-butyryl-CoA <=> NADH + H+ + 2-Methylacetoacetyl-CoA  (cytosol)
   Genes: ngv:CDO52_07320

15. L-Valine:NAD+ oxidoreductase(deaminating) (rxn01045_c), EC 1.4.1.-, 1.4.1.23, 1.4.1.9
   H2O + NAD + L-Valine <=> NADH + NH3 + H+ + 3-Methyl-2-oxobutanoate  (cytosol)
   Genes: ase:ACPL_4325

16. 3-methyl-2-oxobutanoate dehydrogenase (rxn35549_c), EC 1.2.4.4
   TPP + H+ + 3-Methyl-2-oxobutanoate <=> CO2 + 2-Methyl-1-hydroxypropyl-TPP  (cytosol)
   Genes: phm:PSMK_10410 or psub:Pelsub_P0923

17. 3-methyl-2-oxobutanoate dehydrogenase, 2-Methyl-1-hydroxypropyl-ThPP transforming (rxn35551_c), EC 1.2.4.4
   2-Methyl-1-hydroxypropyl-TPP + Lipoamide <=> TPP + S-(2-Methylpropionyl)-dihydrolipoamide  (cytosol)
   Genes: phm:PSMK_10410 or psub:Pelsub_P0923

18. 3-methyl-2-oxobutanoate dehydrogenase, 4-Methyl-2-oxopentanoate transforming (rxn35554_c), EC 1.2.4.4
   TPP + 4MOP + H+ <=> 3-Methyl-1-hydroxybutyl-TPP + CO2  (cytosol)
   Genes: phm:PSMK_10410 or psub:Pelsub_P0923

19. 3-methyl-2-oxobutanoate dehydrogenase, 3-Methyl-2-oxopentanoate transforming (rxn35553_c), EC 1.2.4.4
   3MOP + TPP + H+ <=> 2-Methyl-1-hydroxybutyl-TPP + CO2  (cytosol)
   Genes: phm:PSMK_10410 or psub:Pelsub_P0923

20. Valine Transaminase (rxn38055_c), EC 2.6.1.42, 2.6.1.6
   2-Oxoglutarate + L-Valine <=> L-Glutamate + 3-Methyl-2-oxobutanoate  (cytosol)
   Genes: bmj:BMULJ_02593

21. Isoleucine Transaminase (rxn38053_c), EC 2.6.1.42
   2-Oxoglutarate + L-Isoleucine <=> L-Glutamate + 3MOP  (cytosol)
   Genes: bmj:BMULJ_02593

22. BRANCHED-CHAINAMINOTRANSFERLEU-RXN (rxn38054_c), EC 2.6.1.42, 2.6.1.6, 2.6.1.67
   2-Oxoglutarate + L-Leucine <=> L-Glutamate + 4MOP  (cytosol)
   Genes: bmj:BMULJ_02593

23. L-leucine:NAD+ oxidoreductase(deaminating) (rxn00804_c), EC 1.4.1.9
   L-Leucine + H2O + NAD <=> 4MOP + NADH + NH3 + H+  (cytosol)
   Genes: ase:ACPL_4325

Genes: bmk:DM80_4740, bmul:NP80_2853, bmul:NP80_575, lis:LIL_20263, bch:Bcen2424_5270, bmul:NP80_3734, sld:T261_0279, bmul:NP80_2564, bmj:BMULJ_01737, bcai:K788_0005291, cnc:CNE_BB1p05400, bxe:Bxe_A0172, bmul:NP80_5283, bmul:NP80_5221, rpt:Rpal_0885, bmul:NP80_3474, boz:DBV39_08730, bgq:X265_30600, fre:Franean1_4497, bmk:DM80_4854, bmul:NP80_1759, rby:CEJ39_14080, bmul:NP80_4241, bmul:NP80_2279, rhc:RGUI_0445, hdt:HYPDE_28608, mpli:E1742_01165, phm:PSMK_10410, psub:Pelsub_P0923, scy:SCATT_50870, dex:HWD60_13890, ngv:CDO52_07320, bmul:NP80_3029, bmul:NP80_577, asoc:CB4_02579, bmul:NP80_4324, bmul:NP80_916, bmul:NP80_3733, brk:CWS35_23115, bmul:NP80_4881, bpm:BURPS1710b_0030, bmul:NP80_4076, now:GBF35_33965, tbi:Tbis_2099, mauu:NCTC10437_02754, cga:Celgi_2495, bmul:NP80_4325, bmul:NP80_4077, bmul:NP80_1513, bmu:Bmul_3658, bmul:NP80_5075, bmul:NP80_5077, bmul:NP80_4488, bmul:NP80_5076, bcew:DM40_3094, ase:ACPL_4325, bmj:BMULJ_02593